A KEGG organism pathway
Organism: Mycoavidus sp. B2-EB (Prokaryotes > Bacteria > Betaproteobacteria > Mycoavidus)
Derived from the reference map by orthology, which does not show that the pathway is active here.

## Reaction sequence 1
(1) Acetyl-CoA + Oxaloacetate <=> Citrate. Citrate + CoA <=> Acetyl-CoA + H2O + Oxaloacetate (R00351, EC 2.3.3.1). Catalysed by citrate synthase: gltA (MPB2EB_1263).
(2) Citrate => Isocitrate. Citrate <=> cis-Aconitate + H2O (R01325, EC 4.2.1.3). Catalysed by aconitate hydratase: citB (MPB2EB_1273). Then: Isocitrate <=> cis-Aconitate + H2O (R01900, EC 4.2.1.3). Catalysed by aconitate hydratase: citB. Alternatively: Citrate <=> Isocitrate (R01324, EC 4.2.1.3). Catalysed by aconitate hydratase: citB.
(3) Isocitrate => 2-Oxoglutarate. Isocitrate + NADP+ <=> Oxalosuccinate + NADPH + H+ (R01899, EC 1.1.1.42). Catalysed by isocitrate dehydrogenase: icd (MPB2EB_1523). Then: Oxalosuccinate <=> 2-Oxoglutarate + CO2 (R00268, EC 1.1.1.42). Catalysed by isocitrate dehydrogenase: icd. Alternatively: Isocitrate + NADP+ <=> 2-Oxoglutarate + CO2 + NADPH + H+ (R00267, EC 1.1.1.42). Catalysed by isocitrate dehydrogenase: icd.
(4) 2-Oxoglutarate + Enzyme N6-(lipoyl)lysine => [Dihydrolipoyllysine-residue succinyltransferase] S-succinyldihydrolipoyllysine. 2-Oxoglutarate + Thiamin diphosphate <=> 3-Carboxy-1-hydroxypropyl-ThPP + CO2 (R00621, EC 1.2.4.2). Catalysed by 2-oxoglutarate dehydrogenase E1 component: sucA (MPB2EB_0868). Then: 3-Carboxy-1-hydroxypropyl-ThPP + Enzyme N6-(lipoyl)lysine <=> [Dihydrolipoyllysine-residue succinyltransferase] S-succinyldihydrolipoyllysine + Thiamin diphosphate (R03316, EC 1.2.4.2). Catalysed by 2-oxoglutarate dehydrogenase E1 component: sucA. Alternatively: 2-Oxoglutarate + Enzyme N6-(lipoyl)lysine <=> [Dihydrolipoyllysine-residue succinyltransferase] S-succinyldihydrolipoyllysine + CO2 (R01700, EC 1.2.4.2). Catalysed by 2-oxoglutarate dehydrogenase E1 component: sucA.
(5) [Dihydrolipoyllysine-residue succinyltransferase] S-succinyldihydrolipoyllysine => Succinyl-CoA + Enzyme N6-(dihydrolipoyl)lysine. Succinyl-CoA + Enzyme N6-(dihydrolipoyl)lysine <=> CoA + [Dihydrolipoyllysine-residue succinyltransferase] S-succinyldihydrolipoyllysine (R02570, EC 2.3.1.61). Catalysed by 2-oxoglutarate dehydrogenase E2 component (dihydrolipoamide succinyltransferase): sucB (MPB2EB_0869).
(6) Enzyme N6-(dihydrolipoyl)lysine => Enzyme N6-(lipoyl)lysine. Enzyme N6-(dihydrolipoyl)lysine + NAD+ <=> Enzyme N6-(lipoyl)lysine + NADH + H+ (R07618, EC 1.8.1.4). Catalysed by dihydrolipoyl dehydrogenase: MPB2EB_0754, odhL (MPB2EB_0870).
(7) Succinyl-CoA <=> Succinate. ATP + Succinate + CoA <=> ADP + Orthophosphate + Succinyl-CoA (R00405, EC 6.2.1.5). Catalysed by succinyl-CoA synthetase alpha subunit: sucD (MPB2EB_1363); succinyl-CoA synthetase beta subunit: sucC (MPB2EB_1364).
(8) Succinate <=> Fumarate. Quinone + Succinate <=> Hydroquinone + Fumarate (R02164, EC 1.3.5.1). Catalysed by succinate dehydrogenase flavoprotein subunit: sdhA (MPB2EB_1266); succinate dehydrogenase iron-sulfur subunit: sdhB (MPB2EB_1265); succinate dehydrogenase cytochrome b subunit: MPB2EB_1268; succinate dehydrogenase membrane anchor subunit: MPB2EB_1267.
(9) Fumarate <=> (S)-Malate. (S)-Malate <=> Fumarate + H2O (R01082, EC 4.2.1.2). Catalysed by fumarate hydratase, class II: fumC (MPB2EB_0023).
(10) (S)-Malate <=> Oxaloacetate. (S)-Malate + NAD+ <=> Oxaloacetate + NADH + H+ (R00342, EC 1.1.1.37). Catalysed by malate dehydrogenase: mdh (MPB2EB_1271).

## Reaction sequence 2
(1) D-Fructose 6-phosphate + D-Glyceraldehyde 3-phosphate <=> D-Erythrose 4-phosphate + D-Xylulose 5-phosphate (R01067, EC 2.2.1.1). Catalysed by transketolase: tkt (MPB2EB_1392).
(2) D-Erythrose 4-phosphate + D-Fructose 6-phosphate <=> Sedoheptulose 7-phosphate + D-Glyceraldehyde 3-phosphate. Sedoheptulose 7-phosphate + D-Glyceraldehyde 3-phosphate <=> D-Erythrose 4-phosphate + D-Fructose 6-phosphate (R08575, EC 2.2.1.2). Catalysed by transaldolase: tal_1 (MPB2EB_0418), tal_2 (MPB2EB_0946).
(3) Sedoheptulose 7-phosphate + D-Glyceraldehyde 3-phosphate <=> D-Ribose 5-phosphate + D-Xylulose 5-phosphate (R01641, EC 2.2.1.1). Catalysed by transketolase: tkt.
(4) D-Xylulose 5-phosphate <=> D-Ribulose 5-phosphate. D-Ribulose 5-phosphate <=> D-Xylulose 5-phosphate (R01529, EC 5.1.3.1). Catalysed by ribulose-phosphate 3-epimerase: MPB2EB_0322.
(5) D-Ribulose 5-phosphate <=> D-Ribose 5-phosphate. D-Ribose 5-phosphate <=> D-Ribulose 5-phosphate (R01056, EC 5.3.1.6). Catalysed by ribose 5-phosphate isomerase A: rpiA (MPB2EB_1100).

## Reaction sequence 3
(1) Glycine + Lipoylprotein <=> [Protein]-S8-aminomethyldihydrolipoyllysine + CO2 (R03425, EC 1.4.4.2). Catalysed by glycine cleavage system P protein (glycine dehydrogenase): gcvP (MPB2EB_1333).
(2) [Protein]-S8-aminomethyldihydrolipoyllysine + Tetrahydrofolate <=> Dihydrolipoylprotein + 5,10-Methylenetetrahydrofolate + Ammonia (R04125, EC 2.1.2.10). Catalysed by glycine cleavage system T protein (aminomethyltransferase): gcvT (MPB2EB_1335).
(3) Dihydrolipoylprotein => Lipoylprotein. Dihydrolipoylprotein + NAD+ <=> Lipoylprotein + NADH + H+ (R03815, EC 1.8.1.4). Catalysed by dihydrolipoyl dehydrogenase: MPB2EB_0754, odhL.
(4) From the substrate of step 2: Glycine + Tetrahydrofolate => Ammonia + 5,10-Methylenetetrahydrofolate. Glycine + Tetrahydrofolate + NAD+ <=> 5,10-Methylenetetrahydrofolate + Ammonia + CO2 + NADH + H+ (R01221, EC 1.4.1.27). Catalysed by glycine cleavage system P protein (glycine dehydrogenase): gcvP; dihydrolipoyl dehydrogenase: MPB2EB_0754, odhL; glycine cleavage system T protein (aminomethyltransferase): gcvT; glycine cleavage system H protein: gcvH2 (MPB2EB_1334).

## Reaction sequence 4
(1) 3-Phospho-D-glycerate => 3-Phosphonooxypyruvate. 3-Phospho-D-glycerate + NAD+ <=> 3-Phosphonooxypyruvate + NADH + H+ (R01513, EC 1.1.1.95). Catalysed by D-3-phosphoglycerate dehydrogenase / 2-oxoglutarate reductase: MPB2EB_1572.
(2) 3-Phosphonooxypyruvate => O-Phospho-L-serine. O-Phospho-L-serine + 2-Oxoglutarate <=> 3-Phosphonooxypyruvate + L-Glutamate (R04173, EC 2.6.1.52). Catalysed by phosphoserine aminotransferase: serC-1 (MPB2EB_1209).
(3) O-Phospho-L-serine => L-Serine. O-Phospho-L-serine + H2O <=> L-Serine + Orthophosphate (R00582, EC 3.1.3.3). Catalysed by phosphoserine phosphatase: MPB2EB_1095.

## Reaction sequence 5 (genes listed for only part of it)
(1) CO2 + D-Ribulose 1,5-bisphosphate => 3-Phospho-D-glycerate. Reaction R00024. No gene is listed for this step.
(2) 3-Phospho-D-glycerate <=> 3-Phospho-D-glyceroyl phosphate. ATP + 3-Phospho-D-glycerate <=> ADP + 3-Phospho-D-glyceroyl phosphate (R01512, EC 2.7.2.3). Catalysed by phosphoglycerate kinase: pgk (MPB2EB_1356).
(3) 3-Phospho-D-glyceroyl phosphate <=> D-Glyceraldehyde 3-phosphate. D-Glyceraldehyde 3-phosphate + Orthophosphate + NAD+ <=> 3-Phospho-D-glyceroyl phosphate + NADH + H+ (R01061, EC 1.2.1.12). Catalysed by glyceraldehyde 3-phosphate dehydrogenase (phosphorylating): gapA (MPB2EB_1391).
(4) D-Glyceraldehyde 3-phosphate <=> Glycerone phosphate (R01015, EC 5.3.1.1). Catalysed by triosephosphate isomerase (TIM): tpiA (MPB2EB_1137).
(5) D-Glyceraldehyde 3-phosphate + Glycerone phosphate <=> D-Fructose 1,6-bisphosphate. D-Fructose 1,6-bisphosphate <=> Glycerone phosphate + D-Glyceraldehyde 3-phosphate (R01068, EC 4.1.2.13). Catalysed by fructose-bisphosphate aldolase, class II: cbbA (MPB2EB_1355).
(6) D-Fructose 1,6-bisphosphate => D-Fructose 6-phosphate. D-Fructose 1,6-bisphosphate + H2O <=> D-Fructose 6-phosphate + Orthophosphate (R00762, EC 3.1.3.11). Catalysed by fructose-1,6-bisphosphatase I: fbp (MPB2EB_0548).
(7) D-Fructose 6-phosphate + D-Glyceraldehyde 3-phosphate <=> D-Erythrose 4-phosphate + D-Xylulose 5-phosphate. Reaction R01067 (tkt), as in step 1 of reaction sequence 2.
(8) D-Erythrose 4-phosphate + Glycerone phosphate => Sedoheptulose 1,7-bisphosphate. Sedoheptulose 1,7-bisphosphate <=> Glycerone phosphate + D-Erythrose 4-phosphate (R01829, EC 4.1.2.13). Catalysed by fructose-bisphosphate aldolase, class II: cbbA.
(9) From the product of step 7: D-Erythrose 4-phosphate + D-Fructose 6-phosphate <=> Sedoheptulose 7-phosphate + D-Glyceraldehyde 3-phosphate. Reaction R08575 (tal_1, tal_2), as in step 2 of reaction sequence 2.
(10) From the product of step 8: Sedoheptulose 1,7-bisphosphate => Sedoheptulose 7-phosphate. Reaction R01845. No gene is listed for this step.
(11) Sedoheptulose 7-phosphate + D-Glyceraldehyde 3-phosphate <=> D-Ribose 5-phosphate + D-Xylulose 5-phosphate. Reaction R01641 (tkt), as in step 3 of reaction sequence 2.
(12) D-Ribose 5-phosphate <=> D-Ribulose 5-phosphate. Reaction R01056 (rpiA), as in step 5 of reaction sequence 2.
(13) From the product of step 11: D-Xylulose 5-phosphate <=> D-Ribulose 5-phosphate. Reaction R01529 (MPB2EB_0322), as in step 4 of reaction sequence 2.
(14) D-Ribulose 5-phosphate => D-Ribulose 1,5-bisphosphate. Reaction R01523. No gene is listed for this step.

## Reaction sequence 6 (genes listed for only part of it)
(1) alpha-D-Glucose => alpha-D-Glucose 6-phosphate. Reaction R01786 or R02189 or R09085. No gene is listed for this step.
(2) alpha-D-Glucose 6-phosphate <=> D-Fructose 6-phosphate (R13199, EC 5.3.1.9). Catalysed by glucose-6-phosphate isomerase: pgi (MPB2EB_1005).
(3) D-Fructose 6-phosphate => D-Fructose 1,6-bisphosphate. Reaction R00756 or R05805. No gene is listed for this step.
(4) D-Fructose 1,6-bisphosphate <=> Glycerone phosphate + D-Glyceraldehyde 3-phosphate. Reaction R01068 (cbbA), as in step 5 of reaction sequence 5.
(5) Glycerone phosphate <=> D-Glyceraldehyde 3-phosphate. Reaction R01015 (tpiA), as in step 4 of reaction sequence 5.
(6) D-Glyceraldehyde 3-phosphate <=> 3-Phospho-D-glyceroyl phosphate. Reaction R01061 (gapA), as in step 3 of reaction sequence 5.
(7) 3-Phospho-D-glyceroyl phosphate <=> 3-Phospho-D-glycerate. Reaction R01512 (pgk), as in step 2 of reaction sequence 5.
(8) 3-Phospho-D-glycerate <=> 2-Phospho-D-glycerate. 2-Phospho-D-glycerate <=> 3-Phospho-D-glycerate (R01518, EC 5.4.2.11). Catalysed by 2,3-bisphosphoglycerate-dependent phosphoglycerate mutase: gpmA (MPB2EB_1519).
(9) 2-Phospho-D-glycerate <=> Phosphoenolpyruvate. 2-Phospho-D-glycerate <=> Phosphoenolpyruvate + H2O (R00658, EC 4.2.1.11). Catalysed by enolase 1/2/3: eno (MPB2EB_1111).
(10) Phosphoenolpyruvate => Pyruvate. Reaction R00200. No gene is listed for this step.

## Further reactions
Acetyl-CoA => Malonyl-CoA. ATP + Acetyl-CoA + HCO3- <=> ADP + Orthophosphate + Malonyl-CoA (R00742, EC 6.4.1.2). Catalysed by acetyl-CoA carboxylase, biotin carboxylase subunit: accC (MPB2EB_1284); acetyl-CoA carboxylase carboxyl transferase subunit alpha: accA (MPB2EB_0883); acetyl-CoA carboxylase carboxyl transferase subunit beta: accD (MPB2EB_1256); acetyl-CoA carboxylase biotin carboxyl carrier protein: accB (MPB2EB_1283).
(S)-3-Hydroxybutanoyl-CoA <=> Acetoacetyl-CoA. (S)-3-Hydroxybutanoyl-CoA + NAD+ <=> Acetoacetyl-CoA + NADH + H+ (R01975, EC 1.1.1.35). Catalysed by 3-hydroxyacyl-CoA dehydrogenase: MPB2EB_0339.
Pyruvate => Phosphoenolpyruvate. ATP + Pyruvate + H2O <=> AMP + Phosphoenolpyruvate + Orthophosphate (R00199, EC 2.7.9.2). Catalysed by pyruvate, water dikinase: ppsA (MPB2EB_0694).
Glycine => L-Serine. 5,10-Methylenetetrahydrofolate + Glycine + H2O <=> Tetrahydrofolate + L-Serine (R00945, EC 2.1.2.1). Catalysed by glycine hydroxymethyltransferase: glyA1 (MPB2EB_1238).
10-Formyltetrahydrofolate => 5,10-Methenyltetrahydrofolate. 5,10-Methenyltetrahydrofolate + H2O <=> 10-Formyltetrahydrofolate + H+ (R01655, EC 3.5.4.9). Catalysed by methylenetetrahydrofolate dehydrogenase (NADP+) / methenyltetrahydrofolate cyclohydrolase: folD (MPB2EB_0751).
5,10-Methenyltetrahydrofolate => 5,10-Methylenetetrahydrofolate. 5,10-Methylenetetrahydrofolate + NADP+ <=> 5,10-Methenyltetrahydrofolate + NADPH (R01220, EC 1.5.1.5). Catalysed by methylenetetrahydrofolate dehydrogenase (NADP+) / methenyltetrahydrofolate cyclohydrolase: folD.
5,10-Methylenetetrahydrofolate => 5-Methyltetrahydrofolate. 5-Methyltetrahydrofolate + NAD+ <=> 5,10-Methylenetetrahydrofolate + NADH + H+ (R07168, EC 1.5.1.54). Catalysed by methylenetetrahydrofolate reductase (NADH): metF (MPB2EB_0058).
(S)-Malate <=> Pyruvate + CO2. (S)-Malate + NADP+ <=> Pyruvate + CO2 + NADPH + H+ (R00216, EC 1.1.1.40). Catalysed by malate dehydrogenase (oxaloacetate-decarboxylating)(NADP+): MPB2EB_0081, maeB (MPB2EB_0114).
D-Ribose 5-phosphate <=> 5-Phospho-alpha-D-ribose 1-diphosphate. ATP + D-Ribose 5-phosphate <=> AMP + 5-Phospho-alpha-D-ribose 1-diphosphate (R01049, EC 2.7.6.1). Catalysed by ribose-phosphate pyrophosphokinase: prs (MPB2EB_0567).
2-Oxoglutarate <=> L-Glutamate. L-Glutamate + NADP+ + H2O <=> 2-Oxoglutarate + Ammonia + NADPH + H+ (R00248, EC 1.4.1.3). Catalysed by glutamate dehydrogenase (NAD(P)+): MPB2EB_0342.
(Z)-But-2-ene-1,2,3-tricarboxylate <=> (2S,3R)-3-Hydroxybutane-1,2,3-tricarboxylate. (2S,3R)-3-Hydroxybutane-1,2,3-tricarboxylate <=> (Z)-But-2-ene-1,2,3-tricarboxylate + H2O (R04425, EC 4.2.1.99). Catalysed by aconitate hydratase A / 2-methylisocitrate dehydratase: citB.
Pyruvate => Acetyl-CoA. Pyruvate + CoA + NAD+ <=> Acetyl-CoA + CO2 + NADH + H+ (R00209, EC 1.2.1.104). Catalysed by pyruvate dehydrogenase E1 component: pdhA (MPB2EB_0752); dihydrolipoyl dehydrogenase: MPB2EB_0754, odhL; pyruvate dehydrogenase E2 component (dihydrolipoyllysine-residue acetyltransferase): pdhB (MPB2EB_0753).
2-Oxoglutarate => Succinyl-CoA. 2-Oxoglutarate + CoA + NAD+ <=> Succinyl-CoA + CO2 + NADH + H+ (R08549, EC 1.2.1.105). Catalysed by 2-oxoglutarate dehydrogenase E1 component: sucA; dihydrolipoyl dehydrogenase: MPB2EB_0754, odhL; 2-oxoglutarate dehydrogenase E2 component (dihydrolipoamide succinyltransferase): sucB.
alpha-D-Glucose 6-phosphate <=> beta-D-Fructose 6-phosphate (R02740, EC 5.3.1.9). Catalysed by glucose-6-phosphate isomerase: pgi.
L-Serine => Ammonia + Pyruvate. L-Serine <=> Pyruvate + Ammonia (R00220, EC 4.3.1.19). Catalysed by threonine dehydratase: ilvA (MPB2EB_0615).

This pathway is Carbon metabolism - Mycoavidus sp. B2-EB.
KEGG pathway myco01200
Class: Pathway map

Carbon metabolism is the most basic aspect of life. This map presents an overall view of central carbon metabolism, where the number of carbons is shown for each compound denoted by a circle, excluding a cofactor (CoA, CoM, THF, or THMPT) that is replaced by an asterisk. The map contains carbon utilization pathways of glycolysis (map00010), pentose phosphate pathway (map00030), and citrate cycle (map00020), and six known carbon fixation pathways (map00710 and map00720) as well as some pathways of methane metabolism (map00680). The six carbon fixation pathways are: (1) reductive pentose phosphate cycle (Calvin cycle) in plants and cyanobacteria that perform oxygenic photosynthesis, (2) reductive citrate cycle in photosynthetic green sulfur bacteria and some chemolithoautotrophs, (3) 3-hydroxypropionate bi-cycle in photosynthetic green nonsulfur bacteria, two variants of 4-hydroxybutyrate pathways in Crenarchaeota called (4) hydroxypropionate-hydroxybutyrate cycle and (5) dicarboxylate-hydroxybutyrate cycle, and (6) reductive acetyl-CoA pathway in methanogenic bacteria.

## Modules complete in this genome
Serine biosynthesis, glycerate-3P => serine (M00020)
Citrate cycle, first carbon oxidation, oxaloacetate => 2-oxoglutarate (M00010)
Citrate cycle, second carbon oxidation, 2-oxoglutarate => oxaloacetate (M00011)
PRPP biosynthesis, ribose-5P => PRPP (M00005)
Pentose phosphate pathway, non-oxidative phase, fructose-6P => ribose-5P (M00007)
Citrate cycle (TCA cycle, Krebs cycle) (M00009)
Glycine cleavage system (M00621)
Pyruvate oxidation, pyruvate => acetyl-CoA (M00307)
